One subsystem of AGORA2 Bacteroides vulgatus ERR2230128, a genome-scale metabolic model of Bacteroides vulgatus ERR2230128, version 2.01: 4 reactions and 9 genes.

reaction | equation | compartment | EC | gene rule | PMID
Oxaloacetate Decarboxylase | proton + Oxaloacetate -> Carbon dioxide + Pyruvate | cytosol | 1.1.1.38, 1.1.1.40, 4.1.1.-, 4.1.1.3 | ERR2230128.contigs.RAST.CDS.2020 or (ERR2230128.contigs.RAST.CDS.2019 or ERR2230128.contigs.RAST.CDS.3951) or ERR2230128.contigs.RAST.CDS.2018 | -
ATP:(R)-Glycerate 3-Phosphotransferase Ec:2.7.1.31 | ATP + D-glycerate -> 3-Phospho-D-glycerate + ADP + proton | cytosol | 2.7.1.31 | ERR2230128.contigs.RAST.CDS.4067 or ERR2230128.contigs.RAST.CDS.241 or ERR2230128.contigs.RAST.CDS.632 or ERR2230128.contigs.RAST.CDS.630 | -
Isocitrate:NADP+ Oxidoreductase (Decarboxylating) Ec:1.1.1.42 | Isocitrate + Nicotinamide adenine dinucleotide phosphate <-> oxalatosuccinate(3-) + proton + Nicotinamide adenine dinucleotide phosphate - reduced | cytosol | 1.1.1.42 | ERR2230128.contigs.RAST.CDS.2102 | -
Oxalosuccinate:NADP+ Oxidoreductase (Decarboxylating) Ec:1.1.1.42 | oxalatosuccinate(3-) + proton -> 2-Oxoglutarate + Carbon dioxide | cytosol | 1.1.1.42 | ERR2230128.contigs.RAST.CDS.2102 | -

Genes: ERR2230128.contigs.RAST.CDS.2020, ERR2230128.contigs.RAST.CDS.2019, ERR2230128.contigs.RAST.CDS.3951, ERR2230128.contigs.RAST.CDS.2018, ERR2230128.contigs.RAST.CDS.2102, ERR2230128.contigs.RAST.CDS.4067, ERR2230128.contigs.RAST.CDS.241, ERR2230128.contigs.RAST.CDS.632, ERR2230128.contigs.RAST.CDS.630

Subsystem: Unassigned